A KEGG organism pathway
Organism: Shewanella baltica BA175 (Prokaryotes > Bacteria > other Gammaproteobacteria > Shewanella)
Derived from the reference map by orthology, which does not show that the pathway is active here.

## Reactions
- Malonyl-CoA + Acyl-carrier protein => Malonyl-[acyl-carrier protein]. Malonyl-CoA + Acyl-carrier protein <=> CoA + Malonyl-[acyl-carrier protein] (R01626, EC 2.3.1.39). Catalysed by [acyl-carrier-protein] S-malonyltransferase: Sbal175_2622.
- Apo-[acyl-carrier protein] => Acyl-carrier protein. CoA + Apo-[acyl-carrier protein] <=> Adenosine 3',5'-bisphosphate + Acyl-carrier protein (R01625, EC 2.7.8.7). Catalysed by holo-[acyl-carrier protein] synthase: Sbal175_3078.

## Other genes on the map
- Sbal175_2620: Acyl carrier protein [K02078]
- Sbal175_3903: acyl carrier protein, putative [K02078]
- Sbal175_3904: Acyl carrier protein [K02078]

This pathway is Mycolic acid biosynthesis - Shewanella baltica BA175.
KEGG pathway sbb00074
Class: Metabolism > Lipid metabolism

Mycolic acids are alpha-alkyl, beta-hydroxy long-chain fatty acids, which are essential components of the cell walls of mycobacteria and related bacteria such as Nocardia and Rhodococcus. The structures of mycolic acids are composed of a meromycolic chain and an alpha-branch. Functional groups and carbon chain lengths vary depending on the genus, species and strain levels of bacteria. Corynebacteria also synthesize mycolic acids, called corynomycolic acids, which are shorter and less modified than mycobacterial mycolic acids. In mycobacteria, the biosynthetic pathway starts with de novo synthesis and elongation of fatty acids by FAS I and FAS II, respectively. FAS II products undergo further elongation, desaturation and modification to produce meromycolic acids, while carboxylation of very-long-chain acyl-CoA further elongated by FAS I yields carboxyacyl-CoA (alpha-branch). Mycolic beta-ketoester formed by condensation of the activated meromycolic chain and the carboxylated acyl chain, upon reduction, leads to the mature mycolate, TMM (trehalose monomycolate). Mycolyltransferase (Ag85) then catalyzes the transfer of a mycolate from TMM to the cell wall arabinogalactan and to other TMMs to form mAGP and TDM (trehalose dimycolate), respectively.
